Path2Models BMID000000140214: Biosynthesis of unsaturated fatty acids
Organism: Sulfurihydrogenibium azorense (strain Az-Fu1 / DSM 15241 / OCM 825)
6 reactions and 6 genes.
The model assigns no subsystems; reactions are grouped by the KEGG pathway of their KEGG reaction, so a group may be only a fragment of its pathway. Arrows are two-way because the pipeline did not curate directions.

1. R07765 (MNXR1839_i), EC 1.3.1.93
   H(+) + NADH(2-) + (2E)-Octadecenoyl-[acp] <-> Octadecanoyl-[acyl-carrier protein] + NAD(+)  (intracellular)
   Genes: SULAZ_1230
   KEGG R07765

2. R07764 (MNXR148_i), EC 4.2.1.134
   H2O + (2E)-Octadecenoyl-[acp] <-> 3-Hydroxyoctadecanoyl-[acp]  (intracellular)
   Genes: SULAZ_0931
   KEGG R07764

3. R07763 (MNXR192_i), EC 1.1.1.100
   H(+) + 3-Oxostearoyl-[acp] + NADPH <-> 3-Hydroxyoctadecanoyl-[acp] + NADP(+)  (intracellular)
   Genes: SULAZ_0058 or SULAZ_0183
   KEGG R07763

4. R07759 (MNXR60504_i), EC 1.1.1.-, 1.1.1.211, 1.1.1.330
   H(+) + 3-oxooctadecanoyl-CoA(4-) + NADPH <-> 3-hydroxyoctadecanoyl-CoA(4-) + NADP(+)  (intracellular)
   Genes: SULAZ_0058 or SULAZ_0183
   KEGG R07759

5. R07762 (MNXR36453_i), EC 2.3.1.179, 2.3.1.199, 2.3.1.41
   CO(2) + 3-Oxostearoyl-[acp] + holo-[acyl-carrier protein] <-> carboxyacetyl-[acyl-carrier protein] + palmitoyl-[acyl-carrier protein]  (intracellular)
   Genes: SULAZ_0056
   KEGG R07762

6. Palmitoyl-CoA hydrolase (MNXR1988_i), EC 3.1.2.2, 3.1.2.22
   H2O + palmitoyl-CoA <-> H(+) + palmitate + CoA  (intracellular)
   Genes: SULAZ_0882
   KEGG R01274

Genes: SULAZ_1230, SULAZ_0931, SULAZ_0056, SULAZ_0058, SULAZ_0183, SULAZ_0882